Exchange and demand reactions in an organism or community that the file does not name
Subsystem of SRR22360836_bin.2 (ParkinsonLab/Chicken_microbiome), a genome-scale metabolic model of an organism or community that the file does not name. It holds 107 reactions.

Boundary reactions, extracellular space, leaves the system: H2O; Glycochenodeoxycholate; Chenodiol; Glycocholate; Cholate; Heme; Ni2+; Cd2+; D-Fructose; D-Mannitol; H+; Decanoate; ddca; tetradecenoate; Hexanoate; octanoate; Hg2+; Pb; Maltose; D-Glucose; (5beta,7alpha,12alpha)-7,12-dihydroxy-3-oxocholan-24-oate; NH3; CO2; O2; 5-Methylthio-D-ribose; Acetate; Propionate; (R)-1,2-Propanediol; 1,2-Propanediol; Acetaldehyde; HCN; DMSO; Methyl sulfide; Ethanol; Formaldehyde; D-Glyceraldehyde; H2O2; H2S; H2; indol; Molybdate; Nitrous oxide; NO; Propanal; (CH3)3NO; MTTL; Methane; CO; Methanol; N2; hn; n-Butanol; Acetone; 1,3-Propanediol; Succinate; Ornithine; Pyruvate; L-Aspartate; CoA; Taurocholate; Adenosine; Taurine.

Boundary reactions, extracellular space, both ways: Glycine; Phosphate; Mn2+; Zn2+; Co2+; fe3; Ca2+; Cu2+; Fe2+; Na+; Myristic acid; Palmitate; hexadecenoate; ocdca; octadecenoate; K+; Mg; Maltotridecaose-e0; Maltooctaose-e0; Maltohexaose-e0; Maltoundecaose-e0; Urea; Cl-; L-Threonine; L-Methionine; L-Cysteine; L-Tryptophan; L-Isoleucine; L-Valine; L-Leucine; L-Phenylalanine; L-Tyrosine; L-Histidine; L-Arginine; L-Alanine; L-Glutamate; Thiamin; Riboflavin; PAN; Choline; Sulfate; Sucrose; N-Acetyl-D-glucosamine.

Boundary reactions, cytosol, leaves the system: p-Cresol; Biomass.